One subsystem of Yersinia pestis Pestoides F (ModelSEED/ProjectNotebooks), a genome-scale metabolic model of Yersinia pestis Pestoides F: 11 reactions and 11 genes.
The model file names no subsystems; reactions are grouped by the subsystem or pathway that their identifiers have in BiGG, VMH, KEGG or MetaCyc, so a group may be only a fragment of its pathway.

1. (S)-Malate hydro-lyase, EC 4.2.1.2
   L-Malate ⇌ H2O + Fumarate  (cytosol)
   Genes: peg_2988 or peg_1006

2. isocitrate hydro-lyase, EC 4.2.1.3
   Isocitrate ⇌ H2O + cis-Aconitate  (cytosol)
   Genes: peg_1045 or peg_2909

3. citrate hydro-lyase, EC 4.2.1.3, 4.2.1.4
   Citrate ⇌ H2O + cis-Aconitate  (cytosol)
   Genes: peg_1045 or peg_2909

4. Isocitrate:NADP+ oxidoreductase (decarboxylating), EC 1.1.1.42
   Isocitrate + NADP ⇌ Oxalosuccinate + NADPH + H+  (cytosol)
   Genes: peg_1860

5. Oxalosuccinate:NADP+ oxidoreductase (decarboxylating), EC 1.1.1.42, 4.1.1.-
   Oxalosuccinate + H+ → 2-Oxoglutarate + CO2  (cytosol)
   Genes: peg_1860

6. 2-Oxoglutarate:Thiamin diphosphate 2-oxidoreductase(decarboxylating, EC 1.2.4.2
   TPP + 2-Oxoglutarate + H+ → 3-Carboxy-1-hydroxypropyl-ThPP + CO2  (cytosol)
   Genes: peg_2585

7. 3-Carboxy-1-hydroxypropyl-ThPP:lipoamde, EC 1.2.4.2
   Lipoamide + 3-Carboxy-1-hydroxypropyl-ThPP ⇌ TPP + S-Succinyldihydrolipoamide  (cytosol)
   Genes: peg_2585

8. succinyl-CoA:enzyme N6-(dihydrolipoyl)lysine S-succinyltransferase, EC 2.3.1.61
   Succinyl-CoA + Dihydrolipoamide ⇌ S-Succinyldihydrolipoamide + CoA  (cytosol)
   Genes: peg_2584

9. Succinate:CoA ligase (ADP-forming), EC 6.2.1.5
   Succinate + ATP + CoA ⇌ Phosphate + Succinyl-CoA + ADP  (cytosol)
   Genes: peg_2583 and peg_2582

10. (S)-malate:NAD+ oxidoreductase, EC 1.1.1.299, 1.1.1.37
   NAD + L-Malate ⇌ Oxaloacetate + H+ + NADH  (cytosol)
   Genes: peg_3495

11. Citrate oxaloacetate-lyase ((pro-3S)-CH2COO- -> acetyl-CoA), EC 2.3.3.1, 2.3.3.16, 2.3.3.3
   Oxaloacetate + H2O + Acetyl-CoA → H+ + Citrate + CoA  (cytosol)
   Genes: peg_2589

Genes: peg_1045, peg_2909, peg_2988, peg_1006, peg_2584, peg_1860, peg_2585, peg_2583, peg_2582, peg_2589, peg_3495

Subsystem: Citrate cycle (TCA cycle)